Alcanivorax-pacificus (paromita98/RECONSTRUCTION-OF-GENOME-SCALE-METABOLIC-MODEL): streptomycin biosynthesis
Organism: Isoalcanivorax pacificus
5 reactions.

reaction | equation | compartment | EC | gene rule | PMID
rxn00704_c0: alpha-D-Glucose 1-phosphate 1,6-phosphomutase | Glucose-1-phosphate ⇌ D-glucose-6-phosphate | cytosol | 5.4.2.2, 2.7.5.1 | - | -
rxn00778_c0: D-Ribose 1,5-phosphomutase | Ribose 1-phosphate ⇌ ribose-5-phosphate | cytosol | 5.4.2.2, 2.7.5.1 | - | -
rxn02379_c0: alpha-D-Hexose 1-phosphate 1,6-phosphomutase | alpha-D-Hexose 1-phosphate ⇌ alpha-D-Hexose 6-phosphate | cytosol | 5.4.2.2, 2.7.5.1 | - | -
rxn12204_c0: alpha-D-glucose 1,6-phosphomutase | Glucose-1-phosphate ⇌ beta-D-Glucose 6-phosphate | cytosol | 5.4.2.2, 2.7.5.1 | - | -
rxn15115_c0: D-Ribose 1,5-phosphomutase | Ribose 1-phosphate ⇌ alpha-D-Ribose 5-phosphate | cytosol | 5.4.2.2, 2.7.5.1 | - | -